Pathway: Metabolic pathways - Pseudogemmatithrix spongiicola (part 1 of 4)
KEGG pathway pspc01100
Organism: Pseudogemmatithrix spongiicola (Prokaryotes > Bacteria > Gemmatimonadota > Pseudogemmatithrix)
Derived from the reference map by orthology, which does not show that the pathway is active here.
Only part of this genome's gene assignments is listed here.
Class: Pathway map

## beta-Oxidation (module M00087, complete in this genome)
1) Palmitoyl-CoA <=> trans-Hexadec-2-enoyl-CoA. Reaction R01279.
2) trans-Hexadec-2-enoyl-CoA <=> (S)-3-Hydroxyhexadecanoyl-CoA. (S)-3-Hydroxyhexadecanoyl-CoA <=> trans-Hexadec-2-enoyl-CoA + H2O (R04738, EC 4.2.1.17). Catalysed by 3-hydroxyacyl-CoA dehydrogenase / enoyl-CoA hydratase / 3-hydroxybutyryl-CoA epimerase: fadJ (Strain318_002678).
3) (S)-3-Hydroxyhexadecanoyl-CoA <=> 3-Oxopalmitoyl-CoA. (S)-3-Hydroxyhexadecanoyl-CoA + NAD+ <=> 3-Oxopalmitoyl-CoA + NADH + H+ (R04737, EC 1.1.1.35). Catalysed by 3-hydroxyacyl-CoA dehydrogenase / enoyl-CoA hydratase / 3-hydroxybutyryl-CoA epimerase: fadJ; 3-hydroxyacyl-CoA dehydrogenase: Strain318_000192.
4) 3-Oxopalmitoyl-CoA <=> Tetradecanoyl-CoA + Acetyl-CoA. Reaction R03991.
5) Tetradecanoyl-CoA <=> trans-Tetradec-2-enoyl-CoA. Reaction R03990.
6) trans-Tetradec-2-enoyl-CoA <=> (S)-3-Hydroxytetradecanoyl-CoA. (S)-3-Hydroxytetradecanoyl-CoA <=> trans-Tetradec-2-enoyl-CoA + H2O (R04740, EC 4.2.1.17). Catalysed by 3-hydroxyacyl-CoA dehydrogenase / enoyl-CoA hydratase / 3-hydroxybutyryl-CoA epimerase: fadJ.
7) (S)-3-Hydroxytetradecanoyl-CoA <=> 3-Oxotetradecanoyl-CoA. (S)-3-Hydroxytetradecanoyl-CoA + NAD+ <=> 3-Oxotetradecanoyl-CoA + NADH (R04739, EC 1.1.1.35). Catalysed by 3-hydroxyacyl-CoA dehydrogenase / enoyl-CoA hydratase / 3-hydroxybutyryl-CoA epimerase: fadJ; 3-hydroxyacyl-CoA dehydrogenase: Strain318_000192.
8) 3-Oxotetradecanoyl-CoA <=> Lauroyl-CoA + Acetyl-CoA. Reaction R03858.
9) Lauroyl-CoA <=> 2-trans-Dodecenoyl-CoA. Reaction R03857.
10) 2-trans-Dodecenoyl-CoA <=> (S)-3-Hydroxydodecanoyl-CoA. (S)-3-Hydroxydodecanoyl-CoA <=> 2-trans-Dodecenoyl-CoA + H2O (R04170, EC 4.2.1.17). Catalysed by 3-hydroxyacyl-CoA dehydrogenase / enoyl-CoA hydratase / 3-hydroxybutyryl-CoA epimerase: fadJ.
11) (S)-3-Hydroxydodecanoyl-CoA <=> 3-Oxododecanoyl-CoA. (S)-3-Hydroxydodecanoyl-CoA + NAD+ <=> 3-Oxododecanoyl-CoA + NADH + H+ (R04741, EC 1.1.1.35). Catalysed by 3-hydroxyacyl-CoA dehydrogenase / enoyl-CoA hydratase / 3-hydroxybutyryl-CoA epimerase: fadJ; 3-hydroxyacyl-CoA dehydrogenase: Strain318_000192.
12) 3-Oxododecanoyl-CoA <=> Decanoyl-CoA + Acetyl-CoA. Reaction R04742.
13) Decanoyl-CoA <=> trans-Dec-2-enoyl-CoA. Reaction R04754.
14) trans-Dec-2-enoyl-CoA <=> (S)-Hydroxydecanoyl-CoA. (S)-Hydroxydecanoyl-CoA <=> trans-Dec-2-enoyl-CoA + H2O (R04744, EC 4.2.1.17). Catalysed by 3-hydroxyacyl-CoA dehydrogenase / enoyl-CoA hydratase / 3-hydroxybutyryl-CoA epimerase: fadJ.
15) (S)-Hydroxydecanoyl-CoA <=> 3-Oxodecanoyl-CoA. (S)-Hydroxydecanoyl-CoA + NAD+ <=> 3-Oxodecanoyl-CoA + NADH + H+ (R04743, EC 1.1.1.35). Catalysed by 3-hydroxyacyl-CoA dehydrogenase: Strain318_000192.
16) 3-Oxodecanoyl-CoA <=> Octanoyl-CoA + Acetyl-CoA. Reaction R03778.
17) Octanoyl-CoA <=> trans-Oct-2-enoyl-CoA. Reaction R03777.
18) trans-Oct-2-enoyl-CoA <=> (S)-3-Hydroxyoctanoyl-CoA. (S)-3-Hydroxyoctanoyl-CoA <=> trans-Oct-2-enoyl-CoA + H2O (R04746, EC 4.2.1.17). Catalysed by 3-hydroxyacyl-CoA dehydrogenase / enoyl-CoA hydratase / 3-hydroxybutyryl-CoA epimerase: fadJ.
19) (S)-3-Hydroxyoctanoyl-CoA <=> 3-Oxooctanoyl-CoA. (S)-3-Hydroxyoctanoyl-CoA + NAD+ <=> 3-Oxooctanoyl-CoA + NADH + H+ (R04745, EC 1.1.1.35). Catalysed by 3-hydroxyacyl-CoA dehydrogenase / enoyl-CoA hydratase / 3-hydroxybutyryl-CoA epimerase: fadJ; 3-hydroxyacyl-CoA dehydrogenase: Strain318_000192.
20) 3-Oxooctanoyl-CoA <=> Hexanoyl-CoA + Acetyl-CoA. Reaction R04747.
21) Hexanoyl-CoA <=> trans-Hex-2-enoyl-CoA. Reaction R04751.
22) trans-Hex-2-enoyl-CoA <=> (S)-Hydroxyhexanoyl-CoA. (S)-Hydroxyhexanoyl-CoA <=> trans-Hex-2-enoyl-CoA + H2O (R04749, EC 4.2.1.17). Catalysed by 3-hydroxyacyl-CoA dehydrogenase / enoyl-CoA hydratase / 3-hydroxybutyryl-CoA epimerase: fadJ.
23) (S)-Hydroxyhexanoyl-CoA <=> 3-Oxohexanoyl-CoA. (S)-Hydroxyhexanoyl-CoA + NAD+ <=> 3-Oxohexanoyl-CoA + NADH + H+ (R04748, EC 1.1.1.35). Catalysed by 3-hydroxyacyl-CoA dehydrogenase / enoyl-CoA hydratase / 3-hydroxybutyryl-CoA epimerase: fadJ; 3-hydroxyacyl-CoA dehydrogenase: Strain318_000192.
24) 3-Oxohexanoyl-CoA <=> Butanoyl-CoA + Acetyl-CoA. Acetyl-CoA + Butanoyl-CoA <=> CoA + 3-Oxohexanoyl-CoA (R01177, EC 2.3.1.9). Catalysed by acetyl-CoA C-acetyltransferase: Strain318_001089.
25) Butanoyl-CoA <=> Crotonoyl-CoA. Reaction R01175.
26) Crotonoyl-CoA <=> (S)-3-Hydroxybutanoyl-CoA. (S)-3-Hydroxybutanoyl-CoA <=> Crotonoyl-CoA + H2O (R03026, EC 4.2.1.17). Catalysed by 3-hydroxyacyl-CoA dehydrogenase / enoyl-CoA hydratase / 3-hydroxybutyryl-CoA epimerase: fadJ.
27) (S)-3-Hydroxybutanoyl-CoA <=> Acetoacetyl-CoA. (S)-3-Hydroxybutanoyl-CoA + NAD+ <=> Acetoacetyl-CoA + NADH + H+ (R01975, EC 1.1.1.35). Catalysed by 3-hydroxyacyl-CoA dehydrogenase / enoyl-CoA hydratase / 3-hydroxybutyryl-CoA epimerase: fadJ; 3-hydroxyacyl-CoA dehydrogenase: Strain318_000192.
28) Acetoacetyl-CoA <=> Acetyl-CoA. 2 Acetyl-CoA <=> CoA + Acetoacetyl-CoA (R00238, EC 2.3.1.9). Catalysed by acetyl-CoA C-acetyltransferase: Strain318_001089.

## De novo purine biosynthesis, PRPP + glutamine => IMP (module M00048, complete in this genome)
1) 5-Phospho-alpha-D-ribose 1-diphosphate + L-Glutamine <=> 5-Phosphoribosylamine. 5-Phosphoribosylamine + Diphosphate + L-Glutamate <=> L-Glutamine + 5-Phospho-alpha-D-ribose 1-diphosphate + H2O (R01072, EC 2.4.2.14). Catalysed by amidophosphoribosyltransferase: purF (Strain318_001614).
2) 5-Phosphoribosylamine <=> 5'-Phosphoribosylglycinamide. ATP + 5-Phosphoribosylamine + Glycine <=> ADP + Orthophosphate + 5'-Phosphoribosylglycinamide (R04144, EC 6.3.4.13). Catalysed by phosphoribosylamine---glycine ligase: purD (Strain318_002245).
3) 5'-Phosphoribosylglycinamide <=> 5'-Phosphoribosyl-N-formylglycinamide. Reaction R04325 or R06974.
4) 5'-Phosphoribosyl-N-formylglycinamide <=> 2-(Formamido)-N1-(5'-phosphoribosyl)acetamidine. ATP + 5'-Phosphoribosyl-N-formylglycinamide + L-Glutamine + H2O <=> ADP + Orthophosphate + 2-(Formamido)-N1-(5'-phosphoribosyl)acetamidine + L-Glutamate (R04463, EC 6.3.5.3). Catalysed by phosphoribosylformylglycinamidine synthase subunit PurS: purS (Strain318_001610); phosphoribosylformylglycinamidine synthase subunit PurQ / glutaminase: purQ (Strain318_001611); phosphoribosylformylglycinamidine synthase subunit PurL: purL (Strain318_001613).
5) 2-(Formamido)-N1-(5'-phosphoribosyl)acetamidine <=> Aminoimidazole ribotide. ATP + 2-(Formamido)-N1-(5'-phosphoribosyl)acetamidine <=> ADP + Orthophosphate + Aminoimidazole ribotide (R04208, EC 6.3.3.1). Catalysed by phosphoribosylformylglycinamidine cyclo-ligase: purM (Strain318_001313).
6) Aminoimidazole ribotide <=> 5-Carboxyamino-1-(5-phospho-D-ribosyl)imidazole. ATP + Aminoimidazole ribotide + HCO3- <=> ADP + Orthophosphate + 5-Carboxyamino-1-(5-phospho-D-ribosyl)imidazole (R07404, EC 6.3.4.18). Catalysed by 5-(carboxyamino)imidazole ribonucleotide synthase: purK (Strain318_002036).
7) 5-Carboxyamino-1-(5-phospho-D-ribosyl)imidazole <=> 1-(5-Phospho-D-ribosyl)-5-amino-4-imidazolecarboxylate (R07405, EC 5.4.99.18). Catalysed by 5-(carboxyamino)imidazole ribonucleotide mutase: purE (Strain318_002035).
8) 1-(5-Phospho-D-ribosyl)-5-amino-4-imidazolecarboxylate <=> 1-(5'-Phosphoribosyl)-5-amino-4-(N-succinocarboxamide)-imidazole. Reaction R04591.
9) 1-(5'-Phosphoribosyl)-5-amino-4-(N-succinocarboxamide)-imidazole <=> 1-(5'-Phosphoribosyl)-5-amino-4-imidazolecarboxamide. 1-(5'-Phosphoribosyl)-5-amino-4-(N-succinocarboxamide)-imidazole <=> Fumarate + 1-(5'-Phosphoribosyl)-5-amino-4-imidazolecarboxamide (R04559, EC 4.3.2.2). Catalysed by adenylosuccinate lyase: purB (Strain318_001607).
10) 1-(5'-Phosphoribosyl)-5-amino-4-imidazolecarboxamide <=> 1-(5'-Phosphoribosyl)-5-formamido-4-imidazolecarboxamide. 10-Formyltetrahydrofolate + 1-(5'-Phosphoribosyl)-5-amino-4-imidazolecarboxamide <=> Tetrahydrofolate + 1-(5'-Phosphoribosyl)-5-formamido-4-imidazolecarboxamide (R04560, EC 2.1.2.3). Catalysed by phosphoribosylaminoimidazolecarboxamide formyltransferase / IMP cyclohydrolase: purH (Strain318_001080).
11) 1-(5'-Phosphoribosyl)-5-formamido-4-imidazolecarboxamide <=> IMP. IMP + H2O <=> 1-(5'-Phosphoribosyl)-5-formamido-4-imidazolecarboxamide (R01127, EC 3.5.4.10). Catalysed by phosphoribosylaminoimidazolecarboxamide formyltransferase / IMP cyclohydrolase: purH.

## Heme biosynthesis, plants and bacteria, glutamate => heme (module M00121, complete in this genome)
1) L-Glutamate <=> L-Glutamyl-tRNA(Glu). tRNA(Glu) + L-Glutamate + ATP <=> L-Glutamyl-tRNA(Glu) + Diphosphate + AMP (R05578, EC 6.1.1.17). Catalysed by glutamyl-tRNA synthetase: gltX (Strain318_001058).
2) L-Glutamyl-tRNA(Glu) <=> (S)-4-Amino-5-oxopentanoate. Reaction R04109.
3) (S)-4-Amino-5-oxopentanoate <=> 5-Aminolevulinate. 5-Aminolevulinate <=> (S)-4-Amino-5-oxopentanoate (R02272, EC 5.4.3.8). Catalysed by glutamate-1-semialdehyde 2,1-aminomutase: hemL (Strain318_000107).
4) 5-Aminolevulinate <=> Porphobilinogen. 2 5-Aminolevulinate <=> Porphobilinogen + 2 H2O (R00036, EC 4.2.1.24). Catalysed by porphobilinogen synthase: hemB (Strain318_000108).
5) Porphobilinogen <=> Hydroxymethylbilane. 4 Porphobilinogen + H2O <=> Hydroxymethylbilane + 4 Ammonia (R00084, EC 2.5.1.61). Catalysed by hydroxymethylbilane synthase: hemC (Strain318_000110).
6) Hydroxymethylbilane <=> Uroporphyrinogen III. Reaction R03165.
7) Uroporphyrinogen III <=> Coproporphyrinogen III. Uroporphyrinogen III <=> Coproporphyrinogen III + 4 CO2 (R03197, EC 4.1.1.37). Catalysed by uroporphyrinogen decarboxylase: hemE (Strain318_000115).
8) Coproporphyrinogen III <=> Protoporphyrinogen IX. Coproporphyrinogen III + Oxygen <=> Protoporphyrinogen IX + 2 CO2 + 2 H2O (R03220, EC 1.3.3.3). Catalysed by coproporphyrinogen III oxidase: hemF (Strain318_000114). Alternatively: Coproporphyrinogen III + 2 S-Adenosyl-L-methionine <=> Protoporphyrinogen IX + 2 CO2 + 2 L-Methionine + 2 5'-Deoxyadenosine (R06895, EC 1.3.98.3). Catalysed by oxygen-independent coproporphyrinogen III oxidase: hemN (Strain318_000844).
9) Protoporphyrinogen IX <=> Protoporphyrin. Protoporphyrinogen IX + 3 Oxygen <=> Protoporphyrin + 3 Hydrogen peroxide (R03222, EC 1.3.3.4). Catalysed by protoporphyrinogen/coproporphyrinogen III oxidase: hemG (Strain318_000113).
10) Protoporphyrin <=> Heme. Protoporphyrin + Fe2+ <=> Heme + 2 H+ (R00310, EC 4.98.1.1). Catalysed by protoporphyrin/coproporphyrin ferrochelatase: hemH (Strain318_002322).

## PreQ1 biosynthesis, GTP => 7-Aminomethyl-7-deazaguanine (module M00988, complete in this genome)
1) GTP <=> Formamidopyrimidine nucleoside triphosphate. GTP + H2O <=> Formamidopyrimidine nucleoside triphosphate (R00428, EC 3.5.4.16). Catalysed by GTP cyclohydrolase IA: folE (Strain318_000572).
2) Formamidopyrimidine nucleoside triphosphate <=> 2,5-Diaminopyrimidine nucleoside triphosphate. Formamidopyrimidine nucleoside triphosphate + H2O <=> 2,5-Diaminopyrimidine nucleoside triphosphate + Formate (R05046, EC 3.5.4.16). Catalysed by GTP cyclohydrolase IA: folE.
3) 2,5-Diaminopyrimidine nucleoside triphosphate <=> 2,5-Diamino-6-(5'-triphosphoryl-3',4'-trihydroxy-2'-oxopentyl)-amino-4-oxopyrimidine (R05048, EC 3.5.4.16). Catalysed by GTP cyclohydrolase IA: folE.
4) 2,5-Diamino-6-(5'-triphosphoryl-3',4'-trihydroxy-2'-oxopentyl)-amino-4-oxopyrimidine <=> 7,8-Dihydroneopterin 3'-triphosphate. 7,8-Dihydroneopterin 3'-triphosphate + H2O <=> 2,5-Diamino-6-(5'-triphosphoryl-3',4'-trihydroxy-2'-oxopentyl)-amino-4-oxopyrimidine (R04639, EC 3.5.4.16). Catalysed by GTP cyclohydrolase IA: folE.
5) 7,8-Dihydroneopterin 3'-triphosphate <=> 6-Carboxy-5,6,7,8-tetrahydropterin. Reaction R09959.
6) 6-Carboxy-5,6,7,8-tetrahydropterin <=> 7-Carboxy-7-carbaguanine. 6-Carboxy-5,6,7,8-tetrahydropterin <=> 7-Carboxy-7-carbaguanine + Ammonia (R10002, EC 4.3.99.3). Catalysed by 7-carboxy-7-deazaguanine synthase: queE (Strain318_002439).
7) 7-Carboxy-7-carbaguanine <=> 7-Cyano-7-carbaguanine. 2 ATP + Ammonia + 7-Carboxy-7-carbaguanine <=> 2 AMP + 2 Diphosphate + 7-Cyano-7-carbaguanine (R09978, EC 6.3.4.20). Catalysed by 7-cyano-7-deazaguanine synthase: queC (Strain318_002438).
8) 7-Cyano-7-carbaguanine <=> 7-Aminomethyl-7-carbaguanine. 7-Aminomethyl-7-carbaguanine + 2 NADP+ <=> 7-Cyano-7-carbaguanine + 2 NADPH + 2 H+ (R07605, EC 1.7.1.13). Catalysed by 7-cyano-7-deazaguanine reductase: queF (Strain318_002944).

## Histidine biosynthesis, PRPP => histidine (module M00026, complete in this genome)
1) 5-Phospho-alpha-D-ribose 1-diphosphate <=> 1-(5-Phospho-D-ribosyl)-ATP. 1-(5-Phospho-D-ribosyl)-ATP + Diphosphate <=> ATP + 5-Phospho-alpha-D-ribose 1-diphosphate (R01071, EC 2.4.2.17). Catalysed by ATP phosphoribosyltransferase: hisG (Strain318_000048).
2) 1-(5-Phospho-D-ribosyl)-ATP <=> Phosphoribosyl-AMP. 1-(5-Phospho-D-ribosyl)-ATP + H2O <=> Phosphoribosyl-AMP + Diphosphate (R04035, EC 3.6.1.31). Catalysed by phosphoribosyl-AMP cyclohydrolase / phosphoribosyl-ATP pyrophosphohydrolase: hisIE (Strain318_000040).
3) Phosphoribosyl-AMP <=> 5-(5-Phospho-D-ribosylaminoformimino)-1-(5-phosphoribosyl)-imidazole-4-carboxamide. Phosphoribosyl-AMP + H2O <=> 5-(5-Phospho-D-ribosylaminoformimino)-1-(5-phosphoribosyl)-imidazole-4-carboxamide (R04037, EC 3.5.4.19). Catalysed by phosphoribosyl-AMP cyclohydrolase / phosphoribosyl-ATP pyrophosphohydrolase: hisIE.
4) 5-(5-Phospho-D-ribosylaminoformimino)-1-(5-phosphoribosyl)-imidazole-4-carboxamide <=> N-(5'-Phospho-D-1'-ribulosylformimino)-5-amino-1-(5''-phospho-D-ribosyl)-4-imidazolecarboxamide. Reaction R04640.
5) N-(5'-Phospho-D-1'-ribulosylformimino)-5-amino-1-(5''-phospho-D-ribosyl)-4-imidazolecarboxamide <=> D-erythro-1-(Imidazol-4-yl)glycerol 3-phosphate. N-(5'-Phospho-D-1'-ribulosylformimino)-5-amino-1-(5''-phospho-D-ribosyl)-4-imidazolecarboxamide + L-Glutamine <=> D-erythro-1-(Imidazol-4-yl)glycerol 3-phosphate + 1-(5'-Phosphoribosyl)-5-amino-4-imidazolecarboxamide + L-Glutamate (R04558, EC 4.3.2.10). Catalysed by imidazole glycerol-phosphate synthase subunit HisF: hisF (Strain318_000042); imidazole glycerol-phosphate synthase subunit HisH: hisH (Strain318_000045).
6) D-erythro-1-(Imidazol-4-yl)glycerol 3-phosphate <=> 3-(Imidazol-4-yl)-2-oxopropyl phosphate. Reaction R03457.
7) 3-(Imidazol-4-yl)-2-oxopropyl phosphate <=> L-Histidinol phosphate. Reaction R03243.
8) L-Histidinol phosphate <=> L-Histidinol. Reaction R03013.
9) L-Histidinol <=> L-Histidinal. L-Histidinol + NAD+ <=> L-Histidinal + NADH + H+ (R03012, EC 1.1.1.23). Catalysed by histidinol dehydrogenase: hisD (Strain318_000047).
10) L-Histidinal <=> L-Histidine. L-Histidinal + H2O + NAD+ <=> L-Histidine + NADH + H+ (R01163, EC 1.1.1.23). Catalysed by histidinol dehydrogenase: hisD.

## Citrate cycle, first carbon oxidation, oxaloacetate => 2-oxoglutarate (module M00010, complete in this genome)
1) Oxaloacetate + Acetyl-CoA <=> Citrate. Reaction R00351.
2) Citrate <=> Isocitrate. Citrate <=> cis-Aconitate + H2O (R01325, EC 4.2.1.3). Catalysed by aconitate hydratase A / 2-methylisocitrate dehydratase: acnA (Strain318_002428). Then: Isocitrate <=> cis-Aconitate + H2O (R01900, EC 4.2.1.3). Catalysed by aconitate hydratase A / 2-methylisocitrate dehydratase: acnA. Alternatively: Citrate <=> Isocitrate (R01324, EC 4.2.1.3). Catalysed by aconitate hydratase A / 2-methylisocitrate dehydratase: acnA.
3) Isocitrate <=> 2-Oxoglutarate. Isocitrate + NADP+ <=> Oxalosuccinate + NADPH + H+ (R01899, EC 1.1.1.42). Catalysed by isocitrate dehydrogenase: icd (Strain318_001545). Then: Oxalosuccinate <=> 2-Oxoglutarate + CO2 (R00268, EC 1.1.1.42). Catalysed by isocitrate dehydrogenase: icd. Alternatively: Isocitrate + NADP+ <=> 2-Oxoglutarate + CO2 + NADPH + H+ (R00267, EC 1.1.1.42). Catalysed by isocitrate dehydrogenase: icd.

## Glycolysis, core module involving three-carbon compounds (module M00002, complete in this genome)
1) Glycerone phosphate <=> D-Glyceraldehyde 3-phosphate. D-Glyceraldehyde 3-phosphate <=> Glycerone phosphate (R01015, EC 5.3.1.1). Catalysed by triosephosphate isomerase (TIM): tpiA (Strain318_001528).
2) D-Glyceraldehyde 3-phosphate <=> 3-Phospho-D-glyceroyl phosphate. D-Glyceraldehyde 3-phosphate + Orthophosphate + NAD+ <=> 3-Phospho-D-glyceroyl phosphate + NADH + H+ (R01061, EC 1.2.1.12). Catalysed by glyceraldehyde 3-phosphate dehydrogenase (phosphorylating): gap (Strain318_001530).
3) 3-Phospho-D-glyceroyl phosphate <=> 3-Phospho-D-glycerate. ATP + 3-Phospho-D-glycerate <=> ADP + 3-Phospho-D-glyceroyl phosphate (R01512, EC 2.7.2.3). Catalysed by phosphoglycerate kinase: Strain318_001529.
4) 3-Phospho-D-glycerate <=> 2-Phospho-D-glycerate. 2-Phospho-D-glycerate <=> 3-Phospho-D-glycerate (R01518, EC 5.4.2.12). Catalysed by 2,3-bisphosphoglycerate-independent phosphoglycerate mutase: gpmI (Strain318_002273).
5) 2-Phospho-D-glycerate <=> Phosphoenolpyruvate. 2-Phospho-D-glycerate <=> Phosphoenolpyruvate + H2O (R00658, EC 4.2.1.11). Catalysed by enolase 1/2/3: eno (Strain318_001099).
6) Phosphoenolpyruvate <=> Pyruvate. ATP + Pyruvate <=> ADP + Phosphoenolpyruvate (R00200, EC 2.7.1.40). Catalysed by pyruvate kinase: pyk (Strain318_000877).

## Ornithine biosynthesis, glutamate => ornithine (module M00028, complete in this genome)
1) L-Glutamate <=> N-Acetyl-L-glutamate. Acetyl-CoA + L-Glutamate <=> CoA + N-Acetyl-L-glutamate (R00259, EC 2.3.1.1). Catalysed by glutamate N-acetyltransferase / amino-acid N-acetyltransferase: argJ (Strain318_000621).
2) N-Acetyl-L-glutamate <=> N-Acetyl-L-glutamate 5-phosphate. ATP + N-Acetyl-L-glutamate <=> ADP + N-Acetyl-L-glutamate 5-phosphate (R02649, EC 2.7.2.8). Catalysed by acetylglutamate kinase: argB (Strain318_000061).
3) N-Acetyl-L-glutamate 5-phosphate <=> N-Acetyl-L-glutamate 5-semialdehyde. N-Acetyl-L-glutamate 5-semialdehyde + Orthophosphate + NADP+ <=> N-Acetyl-L-glutamate 5-phosphate + NADPH + H+ (R03443, EC 1.2.1.38). Catalysed by N-acetyl-gamma-glutamyl-phosphate reductase: argC (Strain318_000060).
4) N-Acetyl-L-glutamate 5-semialdehyde <=> N-Acetylornithine. Reaction R02283.
5) N-Acetylornithine <=> L-Ornithine. N-Acetylornithine + H2O <=> Acetate + L-Ornithine (R00669, EC 3.5.1.16). Catalysed by acetylornithine deacetylase: Strain318_001677. Alternatively: N-Acetylornithine + L-Glutamate <=> L-Ornithine + N-Acetyl-L-glutamate (R02282, EC 2.3.1.35). Catalysed by glutamate N-acetyltransferase / amino-acid N-acetyltransferase: argJ.

## Guanine ribonucleotide biosynthesis, IMP => GDP,GTP (module M00050, complete in this genome)
1) IMP <=> Xanthosine 5'-phosphate. IMP + NAD+ + H2O <=> Xanthosine 5'-phosphate + NADH + H+ (R01130, EC 1.1.1.205). Catalysed by IMP dehydrogenase: guaB (Strain318_002269).
2) Xanthosine 5'-phosphate <=> GMP. ATP + Xanthosine 5'-phosphate + Ammonia <=> AMP + Diphosphate + GMP (R01230, EC 6.3.5.2). Catalysed by GMP synthase (glutamine-hydrolysing): guaA (Strain318_001629). Alternatively: ATP + Xanthosine 5'-phosphate + L-Glutamine + H2O <=> AMP + Diphosphate + GMP + L-Glutamate (R01231, EC 6.3.5.2). Catalysed by GMP synthase (glutamine-hydrolysing): guaA.
3) GMP <=> GDP. ATP + GMP <=> ADP + GDP (R00332, EC 2.7.4.8). Catalysed by guanylate kinase: gmk (Strain318_001541).
4) GDP <=> GTP. ATP + GDP <=> ADP + GTP (R00330, EC 2.7.4.6). Catalysed by nucleoside-diphosphate kinase: ndk (Strain318_001489).

## Pyrimidine ribonucleotide biosynthesis, UMP => UDP/UTP,CDP/CTP (module M00052, complete in this genome)
1) UMP <=> UDP. ATP + UMP <=> ADP + UDP (R00158, EC 2.7.4.22). Catalysed by uridylate kinase: pyrH (Strain318_001655).
2) UDP <=> UTP. ATP + UDP <=> ADP + UTP (R00156, EC 2.7.4.6). Catalysed by nucleoside-diphosphate kinase: ndk.
3) UTP <=> CTP. ATP + UTP + Ammonia <=> ADP + Orthophosphate + CTP (R00571, EC 6.3.4.2). Catalysed by CTP synthase: Strain318_001469. Alternatively: ATP + UTP + L-Glutamine + H2O <=> ADP + Orthophosphate + CTP + L-Glutamate (R00573, EC 6.3.4.2). Catalysed by CTP synthase: Strain318_001469.
4) CTP <=> CDP. ATP + CDP <=> ADP + CTP (R00570, EC 2.7.4.6). Catalysed by nucleoside-diphosphate kinase: ndk.

## Citrate cycle, second carbon oxidation, 2-oxoglutarate => oxaloacetate (module M00011, complete in this genome)
1) 2-Oxoglutarate + Enzyme N6-(lipoyl)lysine => [Dihydrolipoyllysine-residue succinyltransferase] S-succinyldihydrolipoyllysine. Reaction R00621 then R03316 or R01700.
2) [Dihydrolipoyllysine-residue succinyltransferase] S-succinyldihydrolipoyllysine => Succinyl-CoA + Enzyme N6-(dihydrolipoyl)lysine. Reaction R02570.
3) Enzyme N6-(dihydrolipoyl)lysine <=> Enzyme N6-(lipoyl)lysine. Enzyme N6-(dihydrolipoyl)lysine + NAD+ <=> Enzyme N6-(lipoyl)lysine + NADH + H+ (R07618, EC 1.8.1.4). Catalysed by dihydrolipoyl dehydrogenase: lpdA (Strain318_000252), lpdA (Strain318_000528).
4) Succinyl-CoA <=> Succinate. ATP + Succinate + CoA <=> ADP + Orthophosphate + Succinyl-CoA (R00405, EC 6.2.1.5). Catalysed by succinyl-CoA synthetase alpha subunit: sucD (Strain318_001490); succinyl-CoA synthetase beta subunit: sucC (Strain318_001491).
5) Succinate <=> Fumarate. Quinone + Succinate <=> Hydroquinone + Fumarate (R02164, EC 1.3.5.1). Catalysed by succinate dehydrogenase flavoprotein subunit: Strain318_001519.
6) Fumarate <=> (S)-Malate. (S)-Malate <=> Fumarate + H2O (R01082, EC 4.2.1.2). Catalysed by fumarate hydratase, class I: Strain318_000076.
7) (S)-Malate <=> Oxaloacetate. (S)-Malate + NAD+ <=> Oxaloacetate + NADH + H+ (R00342, EC 1.1.1.37). Catalysed by malate dehydrogenase: mdh (Strain318_001521).

## Pyrimidine deoxyribonucleotide biosynthesis, UDP => dTTP (module M00938, complete in this genome)
1) UDP <=> dUDP. Reaction R02018.
2) dUDP <=> dUTP. ATP + dUDP <=> ADP + dUTP (R02331, EC 2.7.4.6). Catalysed by nucleoside-diphosphate kinase: ndk.
3) dUTP <=> dUMP. dUTP + H2O <=> dUMP + Diphosphate (R02100, EC 3.6.1.23). Catalysed by dUTP diphosphatase: dut (Strain318_001924).
4) dUMP <=> dTMP. 5,10-Methylenetetrahydrofolate + dUMP + NADPH + H+ <=> Tetrahydrofolate + dTMP + NADP+ (R06613, EC 2.1.1.148). Catalysed by thymidylate synthase (FAD): thyX (Strain318_000236).
5) dTMP <=> dTDP. ATP + dTMP <=> ADP + dTDP (R02094, EC 2.7.4.9). Catalysed by dTMP kinase: tmk (Strain318_001013).
6) dTDP <=> dTTP. ATP + dTDP <=> ADP + dTTP (R02093, EC 2.7.4.6). Catalysed by nucleoside-diphosphate kinase: ndk.

## Lysine biosynthesis, DAP aminotransferase pathway, aspartate => lysine (module M00527, complete in this genome)
1) L-Aspartate <=> 4-Phospho-L-aspartate. ATP + L-Aspartate <=> ADP + 4-Phospho-L-aspartate (R00480, EC 2.7.2.4). Catalysed by aspartate kinase: lysC (Strain318_001675).
2) 4-Phospho-L-aspartate <=> L-Aspartate 4-semialdehyde. L-Aspartate 4-semialdehyde + Orthophosphate + NADP+ <=> 4-Phospho-L-aspartate + NADPH + H+ (R02291, EC 1.2.1.11). Catalysed by aspartate-semialdehyde dehydrogenase: asd (Strain318_001676).
3) L-Aspartate 4-semialdehyde <=> (2S,4S)-4-Hydroxy-2,3,4,5-tetrahydrodipicolinate. Reaction R10147.
4) (2S,4S)-4-Hydroxy-2,3,4,5-tetrahydrodipicolinate <=> 2,3,4,5-Tetrahydrodipicolinate. Reaction R04198 or R04199.
5) 2,3,4,5-Tetrahydrodipicolinate <=> LL-2,6-Diaminoheptanedioate. Reaction R07613.
6) LL-2,6-Diaminoheptanedioate <=> meso-2,6-Diaminoheptanedioate (R02735, EC 5.1.1.7). Catalysed by diaminopimelate epimerase: dapF (Strain318_001454).
7) meso-2,6-Diaminoheptanedioate <=> L-Lysine. meso-2,6-Diaminoheptanedioate <=> L-Lysine + CO2 (R00451, EC 4.1.1.20). Catalysed by diaminopimelate decarboxylase: lysA (Strain318_001631).

## Shikimate pathway, phosphoenolpyruvate + erythrose-4P => chorismate (module M00022, complete in this genome)
1) Phosphoenolpyruvate + D-Erythrose 4-phosphate <=> 2-Dehydro-3-deoxy-D-arabino-heptonate 7-phosphate. Phosphoenolpyruvate + D-Erythrose 4-phosphate + H2O <=> 2-Dehydro-3-deoxy-D-arabino-heptonate 7-phosphate + Orthophosphate (R01826, EC 2.5.1.54). Catalysed by 3-deoxy-7-phosphoheptulonate synthase: aroF (Strain318_001017).
2) 2-Dehydro-3-deoxy-D-arabino-heptonate 7-phosphate <=> 3-Dehydroquinate. 2-Dehydro-3-deoxy-D-arabino-heptonate 7-phosphate <=> 3-Dehydroquinate + Orthophosphate (R03083, EC 4.2.3.4). Catalysed by 3-dehydroquinate synthase: aroB (Strain318_000398).
3) 3-Dehydroquinate <=> 3-Dehydroshikimate. Reaction R03084.
4) 3-Dehydroshikimate <=> Shikimate. Reaction R02413.
5) Shikimate <=> Shikimate 3-phosphate. Reaction R02412.
6) Shikimate 3-phosphate <=> 5-O-(1-Carboxyvinyl)-3-phosphoshikimate. Phosphoenolpyruvate + Shikimate 3-phosphate <=> Orthophosphate + 5-O-(1-Carboxyvinyl)-3-phosphoshikimate (R03460, EC 2.5.1.19). Catalysed by 3-phosphoshikimate 1-carboxyvinyltransferase: aroA (Strain318_001671).
7) 5-O-(1-Carboxyvinyl)-3-phosphoshikimate <=> Chorismate. 5-O-(1-Carboxyvinyl)-3-phosphoshikimate <=> Chorismate + Orthophosphate (R01714, EC 4.2.3.5). Catalysed by chorismate synthase: aroC (Strain318_002348).

## Histidine degradation, histidine => N-formiminoglutamate => glutamate (module M00045, complete in this genome)
1) L-Histidine <=> Urocanate. L-Histidine <=> Urocanate + Ammonia (R01168, EC 4.3.1.3). Catalysed by histidine ammonia-lyase: hutH (Strain318_001805).
2) Urocanate <=> 4-Imidazolone-5-propanoate. 4-Imidazolone-5-propanoate <=> Urocanate + H2O (R02914, EC 4.2.1.49). Catalysed by urocanate hydratase: hutU (Strain318_001804).
3) 4-Imidazolone-5-propanoate <=> N-Formimino-L-glutamate. 4-Imidazolone-5-propanoate + H2O <=> N-Formimino-L-glutamate (R02288, EC 3.5.2.7). Catalysed by imidazolonepropionase: hutI (Strain318_001802).
4) N-Formimino-L-glutamate <=> N-Formyl-L-glutamate. Reaction R02286.
5) N-Formyl-L-glutamate <=> L-Glutamate. Reaction R00525.
- Alternative to steps 4-5: N-Formimino-L-glutamate <=> L-Glutamate. 5-Formiminotetrahydrofolate + L-Glutamate <=> Tetrahydrofolate + N-Formimino-L-glutamate (R02287, EC 2.1.2.5). Catalysed by glutamate formiminotransferase / 5-formyltetrahydrofolate cyclo-ligase: ftcD (Strain318_000738).

## Pentose phosphate pathway, non-oxidative phase, fructose-6P => ribose-5P (module M00007, complete in this genome)
1) D-Fructose 6-phosphate + D-Glyceraldehyde 3-phosphate <=> D-Erythrose 4-phosphate + D-Xylulose 5-phosphate (R01067, EC 2.2.1.1). Catalysed by transketolase: tkt (Strain318_002929).
2) D-Erythrose 4-phosphate + D-Fructose 6-phosphate <=> Sedoheptulose 7-phosphate + D-Glyceraldehyde 3-phosphate. Reaction R08575.
3) Sedoheptulose 7-phosphate + D-Glyceraldehyde 3-phosphate <=> D-Ribose 5-phosphate + D-Xylulose 5-phosphate (R01641, EC 2.2.1.1). Catalysed by transketolase: tkt.
4) D-Xylulose 5-phosphate <=> D-Ribulose 5-phosphate. D-Ribulose 5-phosphate <=> D-Xylulose 5-phosphate (R01529, EC 5.1.3.1). Catalysed by ribulose-phosphate 3-epimerase: rpe (Strain318_000418).
5) D-Ribulose 5-phosphate <=> D-Ribose 5-phosphate. D-Ribose 5-phosphate <=> D-Ribulose 5-phosphate (R01056, EC 5.3.1.6). Catalysed by ribose 5-phosphate isomerase B: rpiB (Strain318_001093).

## Glycine cleavage system (module M00621, complete in this genome)
1) Glycine + Lipoylprotein <=> [Protein]-S8-aminomethyldihydrolipoyllysine + CO2 (R03425, EC 1.4.4.2). Catalysed by glycine cleavage system P protein (glycine dehydrogenase): gcvP (Strain318_000547).
2) [Protein]-S8-aminomethyldihydrolipoyllysine + Tetrahydrofolate <=> Dihydrolipoylprotein + 5,10-Methylenetetrahydrofolate + Ammonia (R04125, EC 2.1.2.10). Catalysed by glycine cleavage system T protein (aminomethyltransferase): gcvT (Strain318_002329).
3) Dihydrolipoylprotein <=> Lipoylprotein. Dihydrolipoylprotein + NAD+ <=> Lipoylprotein + NADH + H+ (R03815, EC 1.8.1.4). Catalysed by dihydrolipoyl dehydrogenase: lpdA.
4) From the substrate of step 2: Glycine + Tetrahydrofolate <=> Ammonia + 5,10-Methylenetetrahydrofolate. Glycine + Tetrahydrofolate + NAD+ <=> 5,10-Methylenetetrahydrofolate + Ammonia + CO2 + NADH + H+ (R01221, EC 1.4.1.27). Catalysed by glycine cleavage system P protein (glycine dehydrogenase): gcvP; dihydrolipoyl dehydrogenase: lpdA; glycine cleavage system T protein (aminomethyltransferase): gcvT; glycine cleavage system H protein: gcvH (Strain318_000548).

## Lipoic acid biosynthesis, plants and bacteria, octanoyl-ACP => dihydrolipoyl-E2/H (module M00881, complete in this genome)
1) Octanoyl-[acp] <=> [Lipoyl-carrier protein E2]-N6-octanoyl-L-lysine. Octanoyl-[acp] + Lipoyl-carrier protein E2 <=> [Lipoyl-carrier protein E2]-N6-octanoyl-L-lysine + Acyl-carrier protein (R12427, EC 2.3.1.181). Catalysed by lipoyl(octanoyl) transferase: lipB (Strain318_000527).
